Lysine metabolism in Noviherbaspirillum massiliense JC206
Subsystem of EMBL GEMs Noviherbaspirillum massiliense JC206, a genome-scale metabolic model of Noviherbaspirillum massiliense JC206. It holds 11 reactions and 4 genes.
The model file names no subsystems; reactions are grouped by the subsystem or pathway that their identifiers have in BiGG, VMH, KEGG or MetaCyc, so a group may be only a fragment of its pathway.

1. 2 aminoadipate transaminase (AATA), EC 2.6.1.39
   L-Glutamate + 2 Oxoadipate ⇌ 2-Oxoglutarate + L 2 Aminoadipate  (cytosol)

2. D Lysine2 oxoglutarate aminotransferase (DLYSOXGAT)
   2-Oxoglutarate + D-Lysine ⇌ D-Glutamate + 6-Amino-2-oxohexanoate  (cytosol)

3. PPD2CSPp spontaneous cyclization reaction (AOXHEXCYCL)
   6-Amino-2-oxohexanoate ⇌ H2O + Delta1-Piperideine-2-carboxylate  (cytosol)

4. L PipecolateNADP 2 oxidoreductase (1PPDCRc), EC 1.5.1.21
   H+ + NADPH + Delta1-Piperideine-2-carboxylate → NADP+ + L-Pipecolate  (cytosol)
   Genes: WP_019141305.1

5. L Pipecolateoxygen 1 6 oxidoreductase (LPCOXc), EC 1.5.3.7
   O2 + L-Pipecolate → H+ + Hydrogen peroxide + 2,3,4,5-Tetrahydropyridine-2-carboxylate  (cytosol)

6. AAPSAS (AADSACYCL), EC 1.2.1.31, 1.4.1.18
   H+ + H2O + 2,3,4,5-Tetrahydropyridine-2-carboxylate ⇌ L 2 Aminoadipate 6 semialdehyde  (cytosol)

7. L-aminoadipate-semialdehyde dehydrogenase (NADH) (AASAD3), EC 1.2.1.31
   H2O + NAD+ + L 2 Aminoadipate 6 semialdehyde → 2 H+ + NADH + L 2 Aminoadipate  (cytosol)

8. Lysine racemase (LYSRC), EC 5.1.1.9
   L-Lysine ⇌ D-Lysine  (cytosol)

9. 2 Oxoadipatelipoamde 2 oxidoreductase decarboxylating and acceptor succinylating (OXOADLR), EC 1.2.4.2
   H+ + 2 Oxoadipate + Lipoamide → CO2 + S-Glutaryldihydrolipoamide  (cytosol)
   Genes: WP_026075858.1

10. Glutaryl CoAdihydrolipoamide S succinyltransferase (GLCOASYNT), EC 2.3.1.61
   CoA + S-Glutaryldihydrolipoamide → Dihydrolipoamide + Glutaryl-CoA  (cytosol)
   Genes: WP_019141268.1

11. Glutaryl-CoA dehydrogenase (citosol) (GLUTCOADHc), EC 1.3.99.7
   FAD + H+ + Glutaryl-CoA → Crotonoyl-CoA + CO2 + FADH2  (cytosol)
   Genes: WP_019140073.1